One subsystem of 47678.0 (lanl/friendlyNets), a genome-scale metabolic model of Bacteroides caccae: 6 reactions and 7 genes.
The model file names no subsystems; reactions are grouped by the subsystem or pathway that their identifiers have in BiGG, VMH, KEGG or MetaCyc, so a group may be only a fragment of its pathway.

1. Propanoyl-CoA:carbon-dioxide ligase (ADP-forming), EC 6.4.1.3
   Propionyl-CoA + ATP + H2CO3 -> D-methylmalonyl-CoA + ADP + Phosphate + H+  (cytosol)
   Genes: QQT79173.1 or QQT79538.1 or QQT79539.1

2. Methylmalonyl-CoA epimerase, EC 5.1.99.1
   L-methylmalonyl-CoA <-> D-methylmalonyl-CoA  (cytosol)
   Genes: QQT79347.1

3. L-Isoleucine:2-oxoglutarate aminotransferase, EC 2.6.1.42
   L-Isoleucine + 2-Oxoglutarate <-> 3MOP + L-Glutamate  (cytosol)
   Genes: QQT77876.1

4. L-Valine:2-oxoglutarate aminotransferase, EC 2.6.1.42, 2.6.1.6
   L-Valine + 2-Oxoglutarate <-> L-Glutamate + 3-Methyl-2-oxobutanoate  (cytosol)
   Genes: QQT77876.1

5. L-Leucine:2-oxoglutarate aminotransferase, EC 2.6.1.42, 2.6.1.6, 2.6.1.67
   2-Oxoglutarate + L-Leucine <-> 4MOP + L-Glutamate  (cytosol)
   Genes: QQT77876.1

6. (R)-Methylmalonyl-CoA CoA-carbonylmutase, EC 5.4.99.2
   L-methylmalonyl-CoA <-> Succinyl-CoA  (cytosol)
   Genes: QQT79048.1 or QQT79049.1

Subsystem: Valine, leucine and isoleucine degradation